Organism: Rattus norvegicus
Category: Metabolic
Propagated by homology from PW019000

Description
A triglyceride (TG, triacylglycerol, TAG, or triacylglyceride) is an ester derived from glycerol and three fatty acids. Triglycerides are the main constituents of body fat in humans and other animals, as well as vegetable fat. They are also present in the blood to enable the bidirectional transference of adipose fat and blood glucose from the liver, and are a major component of human skin oils. (Wikipedia) De novo biosynthesis of triglycerides is also known as the phosphatidic acid pathway, and it is mainly associated with the liver and adipose tissue. All membrane-localized enzymes are coloured dark green in the image. First, dihydroxyacetone phosphate (or glycerone phosphate) from glycolysis is used by the cytosolic enzyme glycerol-3-phosphate dehydrogenase [NAD(+)] to synthesize sn-glycerol 3-phosphate. Second, the mitochondrial outer membrane enzyme glycerol-3-phosphate acyltransferase esterifies an acyl-group to the sn-1 position of sn-glycerol 3-phosphate to form 1-acyl-sn-glycerol 3-phosphate (lysophosphatidic acid or LPA). The next three steps are localized to the endoplasmic reticulum membrane. The enzyme 1-acyl-sn-glycerol-3-phosphate acyltransferase converts LPA into phosphatidic acid (1,2-diacyl-sn-glycerol 3-phosphate) by esterifying an acyl-group to the sn-2 position of the glycerol backbone. Next, magnesium-dependent phosphatidate phosphatase catalyzes the conversion of phosphatidic acid into diacylglycerol. Last, the enzyme diacylglycerol O-acyltransferase synthesizes triacylglycerol from diacylglycerol and a fatty acyl-CoA.

Reactions among these elements
1. Dihydroxyacetone phosphate + NADH => Glycerol 3-phosphate + NAD; catalysed by Glycerol-3-phosphate dehydrogenase [NAD(+)], cytoplasmic
2. LysoPA(16:0/0:0) + Stearidonoyl-CoA => Coenzyme A + PA(16:0/18:4(6Z,9Z,12Z,15Z)); catalysed by 1-Acyl-sn-glycerol-3-phosphate acyltransferase
3. PA(16:0/18:4(6Z,9Z,12Z,15Z)) + Water => DG(16:0/18:4(6Z,9Z,12Z,15Z)/0:0) + Phosphate; catalysed by Phosphatidate phosphatase
4. DG(16:0/18:4(6Z,9Z,12Z,15Z)/0:0) + Myristoleoyl-CoA => TG(16:0/18:4(6Z,9Z,12Z,15Z)/14:1(9Z)) + Coenzyme A; catalysed by Diacylglycerol O-acyltransferase

Proteins
Glycerol-3-phosphate dehydrogenase [NAD(+)], cytoplasmic (Gpd1, Q5I0F4)

Metabolites
Coenzyme A; DG(16:0/18:4(6Z,9Z,12Z,15Z)/0:0); Dihydroxyacetone phosphate; Glycerol 3-phosphate; Hydrogen Ion; LysoPA(16:0/0:0); Myristoleoyl-CoA; NAD; NADH; PA(16:0/18:4(6Z,9Z,12Z,15Z)); Phosphate; Stearidonoyl-CoA; TG(16:0/18:4(6Z,9Z,12Z,15Z)/14:1(9Z)); Water

Pathway: De Novo Triacylglycerol Biosynthesis TG(16:0/18:4(6Z,9Z,12Z,15Z)/14:1(9Z)) (PW170043)